Tropane, piperidine and pyridine alkaloid biosynthesis in Leuconostoc kimchii (strain IMSNU 11154 / KCTC 2386 / IH25)
Subsystem of Path2Models BMID000000141436, a genome-scale metabolic model of Leuconostoc kimchii (strain IMSNU 11154 / KCTC 2386 / IH25). It holds 2 reactions and 3 genes.
The model assigns no subsystems; reactions are grouped by the KEGG pathway of their KEGG reaction, so a group may be only a fragment of its pathway. Arrows are two-way because the pipeline did not curate directions.

- 2-oxoglutarate + L-phenylalanine <=> keto-phenylpyruvate + L-glutamate in the intracellular. L-Phenylalanine:2-oxoglutarate aminotransferase (EC 2.6.1.1, 2.6.1.24, 2.6.1.42, 2.6.1.5, 2.6.1.57, 2.6.1.58, 2.6.1.60, 2.6.1.7, 2.6.1.9), encoded by LKI_08205 or MetaCyc_GJOL_65_MONOMER or MetaCyc_GJOL_282_MONOMER.
- pyruvate + L-phenylalanine <=> keto-phenylpyruvate + L-alanine zwitterion in the intracellular. L-phenylalanine:pyruvate aminotransferase (EC 2.6.1.58), encoded by LKI_08205.